One subsystem of AGORA2 Cutibacterium acnes TypeIA2 P acn17, a genome-scale metabolic model of Cutibacterium acnes TypeIA2 P acn17, version 2.01: 4 reactions and 14 genes.

reaction | equation | compartment | EC | gene rule | PMID
NADH:asparagusate oxidoreductase | Asparagusate + H+ + NADH <-> 3-Mercapto-2-mercaptomethylpropanoate + NAD+ | cytosol | - | WP_002524688.1 | -
NADPH protein-disulfide oxidoreductase | NADP+ + Protein dithiol <-> H+ + NADPH + Protein disulfide | cytosol | - | TIA2EST22_RS03950 or TIA2EST22_RS07500 or TIA2EST22_RS08800 or TIA2EST22_RS08100 or TIA2EST22_RS10240 or TIA2EST22_RS10195 or TIA2EST22_RS09210 or TIA2EST22_RS02230 or TIA2EST22_RS11200 | -
triphosphoribosyl-dephospho-CoA synthase | ATP + Dephospho-CoA + H+ <-> Adenine + 2-(5-triphosphoribosyl)-3-dephospho-CoA | cytosol | - | TIA2EST22_RS04935 or TIA2EST22_RS10765 or WP_002514629.1 | -
Peptide-methionine thioredoxin-disulfide S-oxidoreductase | H2O + Peptide-L-methionine + Oxidized thioredoxin <-> Peptide-L-methionine (R)-S-oxide + Reduced thioredoxin | cytosol | - | TIA2EST22_RS05285 | -

Genes: WP_002524688.1, TIA2EST22_RS03950, TIA2EST22_RS07500, TIA2EST22_RS08800, TIA2EST22_RS08100, TIA2EST22_RS10240, TIA2EST22_RS10195, TIA2EST22_RS09210, TIA2EST22_RS02230, TIA2EST22_RS11200, TIA2EST22_RS04935, TIA2EST22_RS10765, WP_002514629.1, TIA2EST22_RS05285

Subsystem: Others